Sulfur metabolism in Acinetobacter baumannii AB 1649 8
Subsystem of AGORA2 Acinetobacter baumannii AB 1649 8, a genome-scale metabolic model of Acinetobacter baumannii AB 1649 8, version 2.01. It holds 8 reactions and 14 genes.

1. Adenosine phosphosulfate reductase (Menaquinol) (APSRmq), EC 1.8.4.8
   Menaquinol 8 + Phosphoadenosine phosphosulfate => 2 H+ + Menaquinone 8 + adenosine 3,5-bismonophosphate(4-) + Sulfite  (cytosol)
   Genes: 1221249.3.2690_12.peg

2. AMP,sulfite:(FAD) oxidoreductase (AMPSO3OX), EC 1.8.99.2
   AMP + FAD + 2 H+ + Sulfite <=> 5-adenylyl sulfate(2-) + FADH2  (cytosol)
   Genes: B745_RS0117735 and B745_RS0117740

3. sulfite reductase (NADPH2) (SULRi), EC 1.8.1.2
   5 H+ + 3 NADPH + Sulfite => 3 H2O + Hydrogen sulfide + 3 NADP+  (cytosol)
   Genes: 1221249.3.1510_14.peg

4. Sulfate adenyltransferase (SADT2), EC 2.7.7.4
   ATP + GTP + H2O + sulfate => 5-adenylyl sulfate(2-) + GDP + phosphate + Diphosphate  (cytosol)
   Genes: B745_RS0117670 and B745_RS0117675

5. Taurine dioxygenase (TAUDO), EC 1.14.11.17
   2-Oxoglutarate + O2 + Taurine => Aminoacetaldehyde + CO2 + H+ + Sulfite + Succinate  (cytosol)
   Genes: B745_RS0106295

6. FMN-dependent monooxygenase taurine (TFMO2)
   Reduced FMN + O2 + Taurine => Aminoacetaldehyde + FMN + H2O + H+ + Sulfite  (cytosol)
   Genes: B745_RS0109685 or B745_RS0109745 or B745_RS0109710 or B745_RS0105770

7. AMP,sulfite:thioredoxin-disulfide oxidoreductase(adenosine-5-phosphosulfate-forming) (PAAMOR), EC 1.8.4.10
   H2O + Phosphoadenosine phosphosulfate + Reduced thioredoxin => AMP + 2 H+ + phosphate + Sulfite + Oxidized thioredoxin  (cytosol)
   Genes: B745_RS0113835 and B745_RS0113835

8. Thioredoxin reductase (EC 1.8.1.9) (TRDRr)
   H+ + NADPH + Oxidized thioredoxin <=> NADP+ + Reduced thioredoxin  (cytosol)
   Genes: B745_RS0115660 or B745_RS0100065

Genes: B745_RS0117735, B745_RS0117740, 1221249.3.2690_12.peg, B745_RS0113835, B745_RS0117670, B745_RS0117675, 1221249.3.1510_14.peg, B745_RS0106295, B745_RS0109685, B745_RS0109745, B745_RS0109710, B745_RS0105770, B745_RS0115660, B745_RS0100065